Fatty acid synthesis in Blautia hydrogenotrophica DSM 10507
Subsystem of MegaModel for ASV00336;seqs=68229;samples=314 from 1 members (ModelSEED/MicrobiomeNotebooks), a genome-scale metabolic model of Blautia hydrogenotrophica DSM 10507. It holds 54 reactions and 8 genes.
The model file names no subsystems; reactions are grouped by the subsystem or pathway that their identifiers have in BiGG, VMH, KEGG or MetaCyc, so a group may be only a fragment of its pathway.

reaction | equation | compartment | EC | gene rule | PMID
3OAS10M11: 10-methyl-undecanoyl-ACPmalonyl-[acyl-carrier-protein] C-acyltransferase (decarboxylating) | 10-methyl-undecanoyl-ACP + proton + Malonyl-[acyl-carrier protein] → 12-methyl-3-oxo-tridecanoyl-ACP + acyl carrier protein + Carbon dioxide | cytosol | 2.3.1.41 | 476272.5.peg.1538 and 476272.5.peg.695 | -
3OAR12M13: 12-methyl-3-oxo-tridecanoyl-ACPNADP+ oxidoreductase | 12-methyl-3-oxo-tridecanoyl-ACP + proton + Nicotinamide adenine dinucleotide phosphate - reduced ⇌ 12-methyl-3-hydroxy-tridecanoyl-ACP + Nicotinamide adenine dinucleotide phosphate | cytosol | 1.1.1.100 | (476272.5.peg.1537 and 476272.5.peg.1806) or (476272.5.peg.1949 and 476272.5.peg.1950) or 476272.5.peg.2645 | -
3HAD12M13: 12-methyl-3-hydroxy-tridecanoyl-ACP hydro-lyase | 12-methyl-3-hydroxy-tridecanoyl-ACP → 12-methyl-trans-tridec-2-enoyl-ACP + Water | cytosol | 4.2.1.59 | 476272.5.peg.1540 | -
3OAS10M12: 10-methyl-dodecanoyl-ACPmalonyl-[acyl-carrier-protein] C-acyltransferase (decarboxylating) | 10-methyl-dodecanoyl-ACP + proton + Malonyl-[acyl-carrier protein] → 12-methyl-3-oxo-tetra-decanoyl-ACP + acyl carrier protein + Carbon dioxide | cytosol | 2.3.1.41 | 476272.5.peg.1538 and 476272.5.peg.695 | -
3OAR12M14: 12-methyl-3-oxo-tetra-decanoyl-ACPNADP+ oxidoreductase | 12-methyl-3-oxo-tetra-decanoyl-ACP + proton + Nicotinamide adenine dinucleotide phosphate - reduced ⇌ 12-methyl-3-hydroxy-tetra-decanoyl-ACP + Nicotinamide adenine dinucleotide phosphate | cytosol | 1.1.1.100 | (476272.5.peg.1537 and 476272.5.peg.1806) or (476272.5.peg.1949 and 476272.5.peg.1950) or 476272.5.peg.2645 | -
3HAD12M14: 12-methyl-3-hydroxy-tetra-decanoyl-ACP hydro-lyase | 12-methyl-3-hydroxy-tetra-decanoyl-ACP → 12-methyl-trans-tetra-dec-2-enoyl-ACP + Water | cytosol | 4.2.1.59 | 476272.5.peg.1540 | -
3OAS11M12: 11-methyl-dodecanoyl-ACPmalonyl-[acyl-carrier-protein] C-acyltransferase (decarboxylating) | 11-methyl-dodecanoyl-ACP + proton + Malonyl-[acyl-carrier protein] → 13-methyl-3-oxo-tetra-decanoyl-ACP + acyl carrier protein + Carbon dioxide | cytosol | 2.3.1.41 | 476272.5.peg.1538 and 476272.5.peg.695 | -
3OAR13M14: 13-methyl-3-oxo-tetra-decanoyl-ACPNADP+ oxidoreductase | 13-methyl-3-oxo-tetra-decanoyl-ACP + proton + Nicotinamide adenine dinucleotide phosphate - reduced ⇌ 13-methyl-3-hydroxy-tetra-decanoyl-ACP + Nicotinamide adenine dinucleotide phosphate | cytosol | 1.1.1.100 | (476272.5.peg.1537 and 476272.5.peg.1806) or (476272.5.peg.1949 and 476272.5.peg.1950) or 476272.5.peg.2645 | -
3HAD13M14: 13-methyl-3-hydroxy-tetra-decanoyl-ACP hydro-lyase | 13-methyl-3-hydroxy-tetra-decanoyl-ACP → 13-methyl-trans-tetra-dec-2-enoyl-ACP + Water | cytosol | 4.2.1.59 | 476272.5.peg.1540 | -
3OAS12M13: 12-methyl-tridecanoyl-ACPmalonyl-[acyl-carrier-protein] C-acyltransferase (decarboxylating) | 12-methyl-tridecanoyl-ACP + proton + Malonyl-[acyl-carrier protein] → 14-methyl-3-oxo-pentadecanoyl-ACP + acyl carrier protein + Carbon dioxide | cytosol | 2.3.1.41 | 476272.5.peg.1538 and 476272.5.peg.695 | -
3OAR14M15: 14-methyl-3-oxo-pentadecanoyl-ACPNADP+ oxidoreductase | 14-methyl-3-oxo-pentadecanoyl-ACP + proton + Nicotinamide adenine dinucleotide phosphate - reduced ⇌ 14-methyl-3-hydroxy-pentadecanoyl-ACP + Nicotinamide adenine dinucleotide phosphate | cytosol | 1.1.1.100 | (476272.5.peg.1537 and 476272.5.peg.1806) or (476272.5.peg.1949 and 476272.5.peg.1950) or 476272.5.peg.2645 | -
3HAD14M15: 14-methyl-3-hydroxy-pentadecanoyl-ACP hydro-lyase | 14-methyl-3-hydroxy-pentadecanoyl-ACP → 14-methyl-trans-pentadec-2-enoyl-ACP + Water | cytosol | 4.2.1.59 | 476272.5.peg.1540 | -
3OAS12M14: 12-methyl-tetra-decanoyl-ACPmalonyl-[acyl-carrier-protein] C-acyltransferase (decarboxylating) | 12-methyl-tetra-decanoyl-ACP + proton + Malonyl-[acyl-carrier protein] → 14-methyl-3-oxo-hexa-decanoyl-ACP + acyl carrier protein + Carbon dioxide | cytosol | 2.3.1.41 | 476272.5.peg.1538 and 476272.5.peg.695 | -
3OAR14M16: 14-methyl-3-oxo-hexa-decanoyl-ACPNADP+ oxidoreductase | 14-methyl-3-oxo-hexa-decanoyl-ACP + proton + Nicotinamide adenine dinucleotide phosphate - reduced ⇌ 14-methyl-3-hydroxy-hexa-decanoyl-ACP + Nicotinamide adenine dinucleotide phosphate | cytosol | 1.1.1.100 | (476272.5.peg.1537 and 476272.5.peg.1806) or (476272.5.peg.1949 and 476272.5.peg.1950) or 476272.5.peg.2645 | -
3HAD14M16: 14-methyl-3-hydroxy-hexa-decanoyl-ACP hydro-lyase | 14-methyl-3-hydroxy-hexa-decanoyl-ACP → 14-methyl-trans-hexa-dec-2-enoyl-ACP + Water | cytosol | 4.2.1.59 | 476272.5.peg.1540 | -
3OAS13M14: 13-methyl-tetra-decanoyl-ACPmalonyl-[acyl-carrier-protein] C-acyltransferase (decarboxylating) | 13-methyl-tetra-decanoyl-ACP + proton + Malonyl-[acyl-carrier protein] → 15-methyl-3-oxo-hexa-decanoyl-ACP + acyl carrier protein + Carbon dioxide | cytosol | 2.3.1.41 | 476272.5.peg.1538 and 476272.5.peg.695 | -
3OAR15M16: 15-methyl-3-oxo-hexa-decanoyl-ACPNADP+ oxidoreductase | 15-methyl-3-oxo-hexa-decanoyl-ACP + proton + Nicotinamide adenine dinucleotide phosphate - reduced ⇌ 15-methyl-3-hydroxy-hexa-decanoyl-ACP + Nicotinamide adenine dinucleotide phosphate | cytosol | 1.1.1.100 | (476272.5.peg.1537 and 476272.5.peg.1806) or (476272.5.peg.1949 and 476272.5.peg.1950) or 476272.5.peg.2645 | -
3HAD15M16: 15-methyl-3-hydroxy-hexa-decanoyl-ACP hydro-lyase | 15-methyl-3-hydroxy-hexa-decanoyl-ACP → 15-methyl-trans-hexa-dec-2-enoyl-ACP + Water | cytosol | 4.2.1.59 | 476272.5.peg.1540 | -
3OAS2M3: 2-methylpropionyl-ACPmalonyl-[acyl-carrier-protein] C-acyltransferase (decarboxylating) | 2-methylpropionyl-ACP,isobutyryl-ACP + proton + Malonyl-[acyl-carrier protein] → 4-methyl-3-oxo-pentanoyl-ACP + acyl carrier protein + Carbon dioxide | cytosol | 2.3.1.41 | 476272.5.peg.1538 and 476272.5.peg.695 | -
3OAR4M5: 4-methyl-3-oxo-pentanoyl-ACPNADP+ oxidoreductase | 4-methyl-3-oxo-pentanoyl-ACP + proton + Nicotinamide adenine dinucleotide phosphate - reduced ⇌ 4-methyl-3-hydroxy-pentanoyl-ACP + Nicotinamide adenine dinucleotide phosphate | cytosol | 1.1.1.100 | (476272.5.peg.1537 and 476272.5.peg.1806) or (476272.5.peg.1949 and 476272.5.peg.1950) or 476272.5.peg.2645 | -
3HAD4M5: 4-methyl-3-hydroxy-pentanoyl-ACP hydro-lyase | 4-methyl-3-hydroxy-pentanoyl-ACP → 4-methyl-trans-pent-2-enoyl-ACP + Water | cytosol | 4.2.1.59 | 476272.5.peg.1540 | -
3OAS3M4: 3-methylbutanoyl-ACPmalonyl-[acyl-carrier-protein] C-acyltransferase (decarboxylating) | 3-methylbutanoyl-ACP,isovaleryl-ACP + proton + Malonyl-[acyl-carrier protein] → 5-methyl-3-oxo-hexanoyl-ACP + acyl carrier protein + Carbon dioxide | cytosol | 2.3.1.41 | 476272.5.peg.1538 and 476272.5.peg.695 | -
3OAR5M6: 5-methyl-3-oxo-hexanoyl-ACPNADP+ oxidoreductase | 5-methyl-3-oxo-hexanoyl-ACP + proton + Nicotinamide adenine dinucleotide phosphate - reduced ⇌ 5-methyl-3-hydroxy-hexanoyl-ACP + Nicotinamide adenine dinucleotide phosphate | cytosol | 1.1.1.100 | (476272.5.peg.1537 and 476272.5.peg.1806) or (476272.5.peg.1949 and 476272.5.peg.1950) or 476272.5.peg.2645 | -
3HAD5M6: 5-methyl-3-hydroxy-hexanoyl-ACP hydro-lyase | 5-methyl-3-hydroxy-hexanoyl-ACP → 5-methyl-trans-hex-2-enoyl-ACP + Water | cytosol | 4.2.1.59 | 476272.5.peg.1540 | -
3OAS4M3O6: 4-methyl-3-oxo-hexanoyl-ACPmalonyl-[acyl-carrier-protein] C-acyltransferase (decarboxylating) | 2-methylbutanoyl-ACP,2-methylbutyryl-ACP + proton + Malonyl-[acyl-carrier protein] → 4-methyl-3-oxo-hexanoyl-ACP + acyl carrier protein + Carbon dioxide | cytosol | 2.3.1.41 | 476272.5.peg.1538 and 476272.5.peg.695 | -
3OAR4M6: 4-methyl-3-oxo-hexanoyl-ACPNADP+ oxidoreductase | 4-methyl-3-oxo-hexanoyl-ACP + proton + Nicotinamide adenine dinucleotide phosphate - reduced ⇌ 4-methyl-3-hydroxy-hexanoyl-ACP + Nicotinamide adenine dinucleotide phosphate | cytosol | 1.1.1.100 | (476272.5.peg.1537 and 476272.5.peg.1806) or (476272.5.peg.1949 and 476272.5.peg.1950) or 476272.5.peg.2645 | -
3HAD4M6: 4-methyl-3-hydroxy-hexanoyl-ACP hydro-lyase | 4-methyl-3-hydroxy-hexanoyl-ACP → 4-methyl-trans-hex-2-enoyl-ACP + Water | cytosol | 4.2.1.59 | 476272.5.peg.1540 | -
3OAS4M5: 4-methyl-pentanoyl-ACPmalonyl-[acyl-carrier-protein] C-acyltransferase (decarboxylating) | 4-methyl-pentanoyl-ACP + proton + Malonyl-[acyl-carrier protein] → 6-methyl-3-oxo-heptanoyl-ACP + acyl carrier protein + Carbon dioxide | cytosol | 2.3.1.41 | 476272.5.peg.1538 and 476272.5.peg.695 | -
3OAR6M7: 6-methyl-3-oxo-heptanoyl-ACPNADP+ oxidoreductase | 6-methyl-3-oxo-heptanoyl-ACP + proton + Nicotinamide adenine dinucleotide phosphate - reduced ⇌ 6-methyl-3-hydroxy-heptanoyl-ACP + Nicotinamide adenine dinucleotide phosphate | cytosol | 1.1.1.100 | (476272.5.peg.1537 and 476272.5.peg.1806) or (476272.5.peg.1949 and 476272.5.peg.1950) or 476272.5.peg.2645 | -
3HAD6M7: 6-methyl-3-hydroxy-heptanoyl-ACP hydro-lyase | 6-methyl-3-hydroxy-heptanoyl-ACP → 6-methyl-trans-hept-2-enoyl-ACP + Water | cytosol | 4.2.1.59 | 476272.5.peg.1540 | -
3OAS4M6: 4-methyl-hexanoyl-ACPmalonyl-[acyl-carrier-protein] C-acyltransferase (decarboxylating) | 4-methyl-hexanoyl-ACP + proton + Malonyl-[acyl-carrier protein] → 6-methyl-3-oxo-octanoyl-ACP + acyl carrier protein + Carbon dioxide | cytosol | 2.3.1.41 | 476272.5.peg.1538 and 476272.5.peg.695 | -
3OAR6M8: 6-methyl-3-oxo-octanoyl-ACPNADP+ oxidoreductase | 6-methyl-3-oxo-octanoyl-ACP + proton + Nicotinamide adenine dinucleotide phosphate - reduced ⇌ 6-methyl-3-hydroxy-octanoyl-ACP + Nicotinamide adenine dinucleotide phosphate | cytosol | 1.1.1.100 | (476272.5.peg.1537 and 476272.5.peg.1806) or (476272.5.peg.1949 and 476272.5.peg.1950) or 476272.5.peg.2645 | -
3HAD6M8: 6-methyl-3-hydroxy-octanoyl-ACP hydro-lyase | 6-methyl-3-hydroxy-octanoyl-ACP → 6-methyl-trans-oct-2-enoyl-ACP + Water | cytosol | 4.2.1.59 | 476272.5.peg.1540 | -
3OAS5M6: 5-methyl-hexanoyl-ACPmalonyl-[acyl-carrier-protein] C-acyltransferase (decarboxylating) | 5-methyl-hexanoyl-ACP + proton + Malonyl-[acyl-carrier protein] → 7-methyl-3-oxo-octanoyl-ACP + acyl carrier protein + Carbon dioxide | cytosol | 2.3.1.41 | 476272.5.peg.1538 and 476272.5.peg.695 | -
3OAR7M8: 7-methyl-3-oxo-octanoyl-ACPNADP+ oxidoreductase | 7-methyl-3-oxo-octanoyl-ACP + proton + Nicotinamide adenine dinucleotide phosphate - reduced ⇌ 7-methyl-3-hydroxy-octanoyl-ACP + Nicotinamide adenine dinucleotide phosphate | cytosol | 1.1.1.100 | (476272.5.peg.1537 and 476272.5.peg.1806) or (476272.5.peg.1949 and 476272.5.peg.1950) or 476272.5.peg.2645 | -
3HAD7M8: 7-methyl-3-hydroxy-octanoyl-ACP hydro-lyase | 7-methyl-3-hydroxy-octanoyl-ACP → 7-methyl-trans-oct-2-enoyl-ACP + Water | cytosol | 4.2.1.59 | 476272.5.peg.1540 | -
3OAS6M7: 6-methyl-heptanoyl-ACPmalonyl-[acyl-carrier-protein] C-acyltransferase (decarboxylating) | 6-methyl-heptanoyl-ACP + proton + Malonyl-[acyl-carrier protein] → 8-methyl-3-oxo-nonanoyl-ACP + acyl carrier protein + Carbon dioxide | cytosol | 2.3.1.41 | 476272.5.peg.1538 and 476272.5.peg.695 | -
3OAR8M9: 8-methyl-3-oxo-nonanoyl-ACPNADP+ oxidoreductase | 8-methyl-3-oxo-nonanoyl-ACP + proton + Nicotinamide adenine dinucleotide phosphate - reduced ⇌ 8-methyl-3-hydroxy-nonanoyl-ACP + Nicotinamide adenine dinucleotide phosphate | cytosol | 1.1.1.100 | (476272.5.peg.1537 and 476272.5.peg.1806) or (476272.5.peg.1949 and 476272.5.peg.1950) or 476272.5.peg.2645 | -
3HAD8M9: 8-methyl-3-hydroxy-nonanoyl-ACP hydro-lyase | 8-methyl-3-hydroxy-nonanoyl-ACP → 8-methyl-trans-non-2-enoyl-ACP + Water | cytosol | 4.2.1.59 | 476272.5.peg.1540 | -
3OAS6M8: 6-methyl-octanoyl-ACPmalonyl-[acyl-carrier-protein] C-acyltransferase (decarboxylating) | 6-methyl-octanoyl-ACP + proton + Malonyl-[acyl-carrier protein] → 8-methyl-3-oxo-decanoyl-ACP + acyl carrier protein + Carbon dioxide | cytosol | 2.3.1.41 | 476272.5.peg.1538 and 476272.5.peg.695 | -
3OAR8M10: 8-methyl-3-oxo-decanoyl-ACPNADP+ oxidoreductase | 8-methyl-3-oxo-decanoyl-ACP + proton + Nicotinamide adenine dinucleotide phosphate - reduced ⇌ 8-methyl-3-hydroxy-decanoyl-ACP + Nicotinamide adenine dinucleotide phosphate | cytosol | 1.1.1.100 | (476272.5.peg.1537 and 476272.5.peg.1806) or (476272.5.peg.1949 and 476272.5.peg.1950) or 476272.5.peg.2645 | -
3HAD8M10: 8-methyl-3-hydroxy-decanoyl-ACP hydro-lyase | 8-methyl-3-hydroxy-decanoyl-ACP → 8-methyl-trans-dec-2-enoyl-ACP + Water | cytosol | 4.2.1.59 | 476272.5.peg.1540 | -
3OAS7M8: 7-methyl-octanoyl-ACPmalonyl-[acyl-carrier-protein] C-acyltransferase (decarboxylating) | 7-methyl-octanoyl-ACP + proton + Malonyl-[acyl-carrier protein] → 9-methyl-3-oxo-decanoyl-ACP + acyl carrier protein + Carbon dioxide | cytosol | 2.3.1.41 | 476272.5.peg.1538 and 476272.5.peg.695 | -
3OAR9M10: 9-methyl-3-oxo-decanoyl-ACPNADP+ oxidoreductase | 9-methyl-3-oxo-decanoyl-ACP + proton + Nicotinamide adenine dinucleotide phosphate - reduced ⇌ 9-methyl-3-hydroxy-decanoyl-ACP + Nicotinamide adenine dinucleotide phosphate | cytosol | 1.1.1.100 | (476272.5.peg.1537 and 476272.5.peg.1806) or (476272.5.peg.1949 and 476272.5.peg.1950) or 476272.5.peg.2645 | -
3HAD9M10: 9-methyl-3-hydroxy-decanoyl-ACP hydro-lyase | 9-methyl-3-hydroxy-decanoyl-ACP → 9-methyl-trans-dec-2-enoyl-ACP + Water | cytosol | 4.2.1.59 | 476272.5.peg.1540 | -
3OAS8M10: 8-methyl-decanoyl-ACPmalonyl-[acyl-carrier-protein] C-acyltransferase (decarboxylating) | 8-methyl-decanoyl-ACP + proton + Malonyl-[acyl-carrier protein] → 10-methyl-3-oxo-dodecanoyl-ACP + acyl carrier protein + Carbon dioxide | cytosol | 2.3.1.41 | 476272.5.peg.1538 and 476272.5.peg.695 | -
3OAR10M12: 10-methyl-3-oxo-dodecanoyl-ACPNADP+ oxidoreductase | 10-methyl-3-oxo-dodecanoyl-ACP + proton + Nicotinamide adenine dinucleotide phosphate - reduced ⇌ 10-methyl-3-hydroxy-dodecanoyl-ACP + Nicotinamide adenine dinucleotide phosphate | cytosol | 1.1.1.100 | (476272.5.peg.1537 and 476272.5.peg.1806) or (476272.5.peg.1949 and 476272.5.peg.1950) or 476272.5.peg.2645 | -
3HAD10M12: 10-methyl-3-hydroxy-dodecanoyl-ACP hydro-lyase | 10-methyl-3-hydroxy-dodecanoyl-ACP → 10-methyl-trans-dodec-2-enoyl-ACP + Water | cytosol | 4.2.1.59 | 476272.5.peg.1540 | -
3OAS8M9: 8-methyl-nonanoyl-ACPmalonyl-[acyl-carrier-protein] C-acyltransferase (decarboxylating) | 8-methyl-nonanoyl-ACP + proton + Malonyl-[acyl-carrier protein] → 10-methyl-3-oxo-undecanoyl-ACP + acyl carrier protein + Carbon dioxide | cytosol | 2.3.1.41 | 476272.5.peg.1538 and 476272.5.peg.695 | -
3OAR10M11: 10-methyl-3-oxo-undecanoyl-ACPNADP+ oxidoreductase | 10-methyl-3-oxo-undecanoyl-ACP + proton + Nicotinamide adenine dinucleotide phosphate - reduced ⇌ 10-methyl-3-hydroxy-undecanoyl-ACP + Nicotinamide adenine dinucleotide phosphate | cytosol | 1.1.1.100 | (476272.5.peg.1537 and 476272.5.peg.1806) or (476272.5.peg.1949 and 476272.5.peg.1950) or 476272.5.peg.2645 | -
3HAD10M11: 10-methyl-3-hydroxy-undecanoyl-ACP hydro-lyase | 10-methyl-3-hydroxy-undecanoyl-ACP → 10-methyl-trans-undec-2-enoyl-ACP + Water | cytosol | 4.2.1.59 | 476272.5.peg.1540 | -
3OAS9M10: 9-methyl-decanoyl-ACPmalonyl-[acyl-carrier-protein] C-acyltransferase (decarboxylating) | 9-methyl-decanoyl-ACP + proton + Malonyl-[acyl-carrier protein] → 11-methyl-3-oxo-dodecanoyl-ACP + acyl carrier protein + Carbon dioxide | cytosol | 2.3.1.41 | 476272.5.peg.1538 and 476272.5.peg.695 | -
3OAR11M12: 11-methyl-3-oxo-dodecanoyl-ACPNADP+ oxidoreductase | 11-methyl-3-oxo-dodecanoyl-ACP + proton + Nicotinamide adenine dinucleotide phosphate - reduced ⇌ 11-methyl-3-hydroxy-dodecanoyl-ACP + Nicotinamide adenine dinucleotide phosphate | cytosol | 1.1.1.100 | (476272.5.peg.1537 and 476272.5.peg.1806) or (476272.5.peg.1949 and 476272.5.peg.1950) or 476272.5.peg.2645 | -
3HAD11M12: 11-methyl-3-hydroxy-dodecanoyl-ACP hydro-lyase | 11-methyl-3-hydroxy-dodecanoyl-ACP → 11-methyl-trans-dodec-2-enoyl-ACP + Water | cytosol | 4.2.1.59 | 476272.5.peg.1540 | -